One subsystem of AGORA2 Clostridium sp L2 50, a genome-scale metabolic model of Clostridium sp L2 50, version 2.01: 4 reactions and 3 genes.

- Adenine + 5-Phospho-alpha-D-ribose 1-diphosphate → AMP + Diphosphate in the cytosol. Adenine Phosphoribosyltransferase (EC 2.4.2.7, 2.4.2.8), encoded by 411489.7.peg.1526. Rhea 16612; KEGG R00190; MetaNetX MNXR95482.
- Guanine + 5-Phospho-alpha-D-ribose 1-diphosphate → GMP + Diphosphate in the cytosol. Guanine Phosphoribosyltransferase (EC 2.4.2.22, 2.4.2.7, 2.4.2.8), encoded by 411489.7.peg.2170. Rhea 25427; KEGG R01229; MetaNetX MNXR100409.
- Hypoxanthine + 5-Phospho-alpha-D-ribose 1-diphosphate → IMP + Diphosphate in the cytosol. Hypoxanthine Phosphoribosyltransferase (Hypoxanthine) (EC 2.4.2.8), encoded by 411489.7.peg.2170. Rhea 17976; KEGG R01132; MetaNetX MNXR100752.
- 5-Phospho-alpha-D-ribose 1-diphosphate + uracil → Diphosphate + UMP in the cytosol. uracil phosphoribosyltransferase (EC 2.4.2.9), encoded by 411489.7.peg.1545. KEGG R00966; MetaNetX MNXR105142.

Subsystem: Nucleotide salvage pathway